1352.8996 (emmamglass/PATHGENN): Nitrotoluene degradation
Organism: Enterococcus faecium
3 reactions and 1 gene.
The model file names no subsystems; reactions are grouped by the subsystem or pathway that their identifiers have in BiGG, VMH, KEGG or MetaCyc, so a group may be only a fragment of its pathway.
The model names genes by KEGG entries, such as aber:BSR55_11450. These are probably homologs, not this organism's own genes.

1. rxn07804 (rxn07804_c), EC 1.-.-.-
   Trinitrotoluene + 2 NADPH + 2 H+ ⇌ 4-Hydroxylamino-2,6-dinitrotoluene + H2O + 2 NADP  (cytosol)
   Genes: aber:BSR55_11450

2. rxn07807 (rxn07807_c), EC 1.-.-.-
   2 NADH + 2 H+ + Trinitrotoluene ⇌ H2O + 2 NAD + 4-Hydroxylamino-2,6-dinitrotoluene  (cytosol)
   Genes: aber:BSR55_11450

3. rxn07832 (rxn07832_c), EC 1.-.-.-
   2 NADH + 2 H+ + Trinitrotoluene ⇌ 2-Hydroxylamino-4,6-dinitrotoluene + H2O + 2 NAD  (cytosol)
   Genes: aber:BSR55_11450